output_orthofinder_from_UTI89 (PaulineGHG/aucomana): gluconeogenesis I
Organism: an organism or community that the file does not name
13 reactions and 21 genes.

1. NAD-dependent malic enzyme
   (S)-malate + NAD+ -> pyruvate + CO2 + NADH  (cytosol)
   Genes: ECIAI1_1483

2. phosphoenolpyruvate synthase
   H2O + ATP + pyruvate <-> 2 H+ + phosphate + phosphoenolpyruvate + AMP  (cytosol)
   Genes: ECIAI1_1756

3. enolase
   2-phospho-D-glycerate <-> H2O + phosphoenolpyruvate  (cytosol)
   Genes: ECIAI1_2887

4. phosphoglycerate mutase 1
   2-phospho-D-glycerate <-> 3-phospho-D-glycerate  (cytosol)
   Genes: (ECIAI1_0723) or (ECIAI1_3785)

5. phosphoglycerate kinase
   3-phospho-D-glycerate + ATP <-> 3-phospho-D-glyceroyl phosphate + ADP  (cytosol)
   Genes: ECIAI1_3046

6. glyceraldehyde-3-phosphate dehydrogenase A
   D-glyceraldehyde 3-phosphate + phosphate + NAD+ <-> H+ + 3-phospho-D-glyceroyl phosphate + NADH  (cytosol)
   Genes: (ECIAI1_1843) or (ECIAI1_1411)

7. hypothetical protein
   β-D-fructose 1,6-bisphosphate <-> glycerone phosphate + D-glyceraldehyde 3-phosphate  (cytosol)
   Genes: (ECIAI1_2170) or (ECIAI1_2171) or (ECIAI1_3045)

8. triosephosphate isomerase
   D-glyceraldehyde 3-phosphate <-> glycerone phosphate  (cytosol)
   Genes: ECIAI1_4124

9. fructose-1,6-bisphosphatase
   β-D-fructose 1,6-bisphosphate + H2O -> phosphate + β-D-fructofuranose 6-phosphate  (cytosol)
   Genes: (ECIAI1_4464) or (ECIAI1_4130)

10. glucose-6-phosphate isomerase
   D-glucopyranose 6-phosphate <-> β-D-fructofuranose 6-phosphate  (cytosol)
   Genes: ECIAI1_4250

11. hypothetical oxidoreductase YbiC
   (S)-malate + NAD+ <-> oxaloacetate + NADH + H+  (cytosol)
   Genes: (ECIAI1_0839) or (ECIAI1_2294) or (ECIAI1_1483) or (ECIAI1_3378) or (ECIAI1_3742)

12. ATP phosphoenolpyruvate carboxykinase
   oxaloacetate + ATP -> phosphoenolpyruvate + ADP + CO2  (cytosol)
   Genes: ECIAI1_3544

13. NADP-dependent malate dehydrogenase
   (S)-malate + NADP+ -> pyruvate + CO2 + NADPH  (cytosol)
   Genes: ECIAI1_2511

Genes: ECIAI1_1483, ECIAI1_2887, ECIAI1_0723, ECIAI1_3785, ECIAI1_2170, ECIAI1_2171, ECIAI1_3045, ECIAI1_4464, ECIAI1_4130, ECIAI1_1843, ECIAI1_1411, ECIAI1_0839, ECIAI1_2294, ECIAI1_3378, ECIAI1_3742, ECIAI1_2511, ECIAI1_3544, ECIAI1_1756, ECIAI1_4250, ECIAI1_3046, ECIAI1_4124